Generic genome-scale metabolic model of Homo sapiens (jyryu3161/troppo): Beta oxidation of even-chain fatty acids (peroxisomal)
Organism: Homo sapiens
11 reactions and 2 genes.

1. Acyl Coenzyme A Oxidase (HMR_3057), EC 1.3.3.6
   hexacosanoyl-CoA + O2 => (2E)-hexacosenoyl-CoA + H2O2  (peroxisome)
   Genes: ACOX3 or ACOX1
   Evidence: PMID 7876265, 17458872

2. Acyl Coenzyme A Oxidase (HMR_3062), EC 1.3.3.6
   O2 + tetracosanoyl-CoA => (2E)-tetracosenoyl-CoA + H2O2  (peroxisome)
   Genes: ACOX3 or ACOX1

3. Acyl Coenzyme A Oxidase (HMR_3070), EC 1.3.3.6
   eicosanoyl-CoA + O2 => (2E)-eicosenoyl-CoA + H2O2  (peroxisome)
   Genes: ACOX3 or ACOX1

4. HMR_3074, EC 1.3.3.6
   O2 + stearoyl-CoA => (2E)-octadecenoyl-CoA + H2O2  (peroxisome)
   Genes: ACOX3 or ACOX1

5. HMR_3078, EC 1.3.3.6
   O2 + palmitoyl-CoA => (2E)-hexadecenoyl-CoA + H2O2  (peroxisome)
   Genes: ACOX3 or ACOX1
   Evidence: PMID 17603022, 6240978, 7876265

6. HMR_3082, EC 1.3.3.6
   myristoyl-CoA + O2 => (2E)-tetradecenoyl-CoA + H2O2  (peroxisome)
   Genes: ACOX3 or ACOX1
   Evidence: PMID 17603022, 6240978, 7876265

7. HMR_3086, EC 1.3.3.6
   lauroyl-CoA + O2 => (2E)-dodecenoyl-CoA + H2O2  (peroxisome)
   Genes: ACOX3 or ACOX1
   Evidence: PMID 17603022, 6240978, 7876265

8. HMR_3090, EC 1.3.3.6
   decanoyl-CoA + O2 => (2E)-decenoyl-CoA + H2O2  (peroxisome)
   Genes: ACOX3 or ACOX1
   Evidence: PMID 17603022, 6240978, 7876265

9. Acyl Coenzyme A Oxidase (HMR_3094), EC 1.3.3.6
   O2 + octanoyl-CoA => (2E)-octenoyl-CoA + H2O2  (peroxisome)
   Genes: ACOX3 or ACOX1
   Evidence: PMID 13295225, 3597357

10. Acyl Coenzyme A Oxidase (HMR_3098), EC 1.3.3.6
   hexanoyl-CoA + O2 => (2E)-hexenoyl-CoA + H2O2  (peroxisome)
   Genes: ACOX3 or ACOX1
   Evidence: PMID 13295225, 3597357

11. Acyl Coenzyme A Oxidase (HMR_3102), EC 1.3.3.6
   butyryl-CoA + O2 => crotonyl-CoA + H2O2  (peroxisome)
   Genes: ACOX3 or ACOX1
   Evidence: PMID 13295225, 3597357

Genes: ACOX3, ACOX1